# Cardiolipin Biosynthesis CL(i-16:0/a-17:0/19:0/i-19:0) (PW375005)

Organism: Homo sapiens
Category: Metabolic

## Summary
Cardiolipin (CL) is an important component of the inner mitochondrial membrane where it constitutes about 20% of the total lipid composition. It is essential for the optimal function of numerous enzymes that are involved in mitochondrial energy metabolism (Wikipedia). Cardiolipin biosynthesis occurs mainly in the mitochondria, but there also exists an alternative synthesis route for CDP-diacylglycerol that takes place in the endoplasmic reticulum. This second route may supplement this pathway. All membrane-localized enzymes are coloured dark green in the image. First, dihydroxyacetone phosphate (or glycerone phosphate) from glycolysis is used by the cytosolic enzyme glycerol-3-phosphate dehydrogenase [NAD(+)] to synthesize sn-glycerol 3-phosphate. Second, the mitochondrial outer membrane enzyme glycerol-3-phosphate acyltransferase esterifies an acyl-group to the sn-1 position of sn-glycerol 3-phosphate to form 1-acyl-sn-glycerol 3-phosphate (lysophosphatidic acid or LPA). Third, the enzyme 1-acyl-sn-glycerol-3-phosphate acyltransferase converts LPA into phosphatidic acid (PA or 1,2-diacyl-sn-glycerol 3-phosphate) by esterifying an acyl-group to the sn-2 position of the glycerol backbone. PA is then transferred to the inner mitochondrial membrane to continue cardiolipin synthesis. Fourth, magnesium-dependent phosphatidate cytidylyltransferase catalyzes the conversion of PA into CDP-diacylglycerol. Fifth, CDP-diacylglycerol--glycerol-3-phosphate 3-phosphatidyltransferase synthesizes phosphatidylglycerophosphate (PGP). Sixth, phosphatidylglycerophosphatase and protein-tyrosine phosphatase dephosphorylates PGP to form phosphatidylglycerol (PG). Last, cardiolipin synthase catalyzes the synthesis of cardiolipin by transferring a phosphatidyl group from a second CDP-diacylglycerol to PG. It requires a divalent metal cation cofactor.

## Proteins
Glycerol-3-phosphate dehydrogenase [NAD(+)], cytoplasmic (GPD1, P21695); 1-Acyl-sn-glycerol-3-phosphate acyltransferase epsilon (AGPAT5, Q9NUQ2); Phosphatidate cytidylyltransferase 2 (CDS2, O95674); CDP-diacylglycerol--glycerol-3-phosphate 3-phosphatidyltransferase, mitochondrial (PGS1, Q32NB8); Phosphatidylglycerophosphatase and protein-tyrosine phosphatase 1 (PTPMT1, Q8WUK0); Cardiolipin synthase (CRLS1, Q9UJA2); Glycerol-3-phosphate acyltransferase

## Genes in the diagram
GPAM

## Metabolites
Anteisoheptadecanoyl-CoA; CDP-DG(i-16:0/a-17:0); Coenzyme A; Cytidine monophosphate; Cytidine triphosphate; Dihydroxyacetone phosphate; Glycerol 3-phosphate; Hydrogen Ion; Isohexadecanoyl-CoA; NAD; NADH; PG(16:0/16:0); Phosphate; Pyrophosphate; Water

## Reactions among these elements
1. Dihydroxyacetone phosphate + NADH => Glycerol 3-phosphate + NAD; catalysed by Glycerol-3-phosphate dehydrogenase [NAD(+)], cytoplasmic (GPD1)

## References
PMID 16678169, PMID 21173190, PMID 22409430, PMID 16460752